Lactobacillus gasseri JV-V03 (Tjmoutinho/Lactobacillus): Peptidoglycan biosynthesis
Organism: Lactobacillus gasseri
7 reactions and 4 genes.
The model file names no subsystems; reactions are grouped by the subsystem or pathway that their identifiers have in BiGG, VMH, KEGG or MetaCyc, so a group may be only a fragment of its pathway.

- ATP + L-Lysine + UDP-N-acetylmuramoyl-L-alanyl-D-glutamate <-> ADP + Phosphate + H+ + UDP-N-acetylmuramoyl-L-alanyl-D-glutamyl-L-lysine in the cytosol. UDP-N-acetylmuramoyl-L-alanyl-D-glutamate:L-lysine gamma-ligase (ADP-forming) (EC 6.3.2.7), encoded by 525326_._3_._peg_._185.
- H2O + Bactoprenyl diphosphate -> Phosphate + 2 H+ + Undecaprenylphosphate in the cytosol. Undecaprenyl-diphosphate phosphohydrolase (EC 3.6.1.27), no gene assigned.
- Undecaprenylphosphate + UDPMurAc(oyl-L-Ala-D-gamma-Glu-L-Lys-D-Ala-D-Ala) <-> UMP + MurAc(oyl-L-Ala-D-gamma-Glu-L-Lys-D-Ala-D-Ala)-diphospho- undecaprenol in the cytosol. UDPMurAc(oyl-L-Ala-D-gamma-Glu-L-Lys-D-Ala-D-Ala):undecaprenyl-phosphate phospho-N-acetylmuramoyl-pentapeptide-transferase (EC 2.7.8.13), encoded by 525326_._3_._peg_._412.
- Undecaprenylphosphate + UDP-N-acetylmuramoyl-L-alanyl-D-glutamyl-6-carboxy-L-lysyl-D-alanyl- D-alanine <-> UMP + Undecaprenyl-diphospho-N-acetylmuramoyl-L-alanyl-D-glutamyl-meso-2-6-diaminopimeloyl-D-alanyl-D-alanine in the cytosol. UDP-N-acetylmuramoyl-L-alanyl-gamma-D-glutamyl-meso-2,6-diaminopimeloyl-D-alanyl-D-alanine:undecaprenyl-phosphate phospho-N-acetylmuramoyl-pentapeptide-transferase (EC 2.7.8.13), encoded by 525326_._3_._peg_._412.
- UDP-N-acetylglucosamine + Undecaprenyl-diphospho-N-acetylmuramoyl-L-alanyl-D-glutamyl-meso-2-6-diaminopimeloyl-D-alanyl-D-alanine <-> UDP + Undecaprenyl-diphospho-N-acetylmuramoyl--N-acetylglucosamine-L-ala-D-glu-meso-2-6-diaminopimeloyl-D-ala-D-ala in the cytosol. UDP-N-acetyl-D-glucosamine:undecaprenyl-diphospho-N-acetylmuramoyl-L-alanyl-gamma-D-glutamyl-meso-2,6-diaminopimeloyl-D-alanyl-D-alanine 4-beta-N-acetylglucosaminlytransferase (EC 2.4.1.227), encoded by 525326_._3_._peg_._414.
- UDP-N-acetylglucosamine + MurAc(oyl-L-Ala-D-gamma-Glu-L-Lys-D-Ala-D-Ala)-diphospho- undecaprenol <-> UDP + Undecaprenyl-diphospho-N-acetylmuramoyl-(N-acetylglucosamine)-L-alanyl-gamma-D-glutamyl-L-lysyl-D-alanyl-D-alanine in the cytosol. UDP-N-acetyl-D-glucosamine:N-acetyl-alpha-D-muramyl(oyl-L-Ala-gamma-D-Glu-L-Lys-D-Ala-D-Ala)-diphosphoundecaprenol 4-beta-N-acetylglucosaminlytransferase (EC 2.4.1.227), encoded by 525326_._3_._peg_._414.
- ATP + NH3 + Undecaprenyl-diphospho-N-acetylmuramoyl-(N-acetylglucosamine)-L-alanyl-gamma-D-glutamyl-L-lysyl-D-alanyl-D-alanine -> ADP + Phosphate + H+ + Undecaprenyl-diphospho-N-acetylmuramoyl-(N-acetylglucosamine)-L-alanyl-D-isoglutaminyl-L-lysyl-D-alanyl-D-alanine in the cytosol. Undecaprenyl-diphospho-N-acetylmuramoyl-(N-acetylglucosamine)-L-alanyl-gamma-D-glutamyl-L-lysyl-D-alanyl-D-alanine:ammonia ligase (ADP-forming) (EC 6.3.5.-), encoded by 525326_._3_._peg_._191.

Genes: 525326_._3_._peg_._414, 525326_._3_._peg_._412, 525326_._3_._peg_._185, 525326_._3_._peg_._191